De Novo Triacylglycerol Biosynthesis TG(18:1(9Z)/18:0/18:4(6Z,9Z,12Z,15Z)) (SMP0022192, PW023067)

Organism: Homo sapiens
Category: Metabolite Pathway / Metabolic

Summary:
A triglyceride (TG, triacylglycerol, TAG, or triacylglyceride) is an ester derived from glycerol and three fatty acids. Triglycerides are the main constituents of body fat in humans and other animals, as well as vegetable fat. They are also present in the blood to enable the bidirectional transference of adipose fat and blood glucose from the liver, and are a major component of human skin oils. (Wikipedia) De novo biosynthesis of triglycerides is also known as the phosphatidic acid pathway, and it is mainly associated with the liver and adipose tissue. All membrane-localized enzymes are coloured dark green in the image. First, dihydroxyacetone phosphate (or glycerone phosphate) from glycolysis is used by the cytosolic enzyme glycerol-3-phosphate dehydrogenase [NAD(+)] to synthesize sn-glycerol 3-phosphate. Second, the mitochondrial outer membrane enzyme glycerol-3-phosphate acyltransferase esterifies an acyl-group to the sn-1 position of sn-glycerol 3-phosphate to form 1-acyl-sn-glycerol 3-phosphate (lysophosphatidic acid or LPA). The next three steps are localized to the endoplasmic reticulum membrane. The enzyme 1-acyl-sn-glycerol-3-phosphate acyltransferase converts LPA into phosphatidic acid (1,2-diacyl-sn-glycerol 3-phosphate) by esterifying an acyl-group to the sn-2 position of the glycerol backbone. Next, magnesium-dependent phosphatidate phosphatase catalyzes the conversion of phosphatidic acid into diacylglycerol. Last, the enzyme diacylglycerol O-acyltransferase synthesizes triacylglycerol from diacylglycerol and a fatty acyl-CoA.

Reactions:
1. NADH + Dihydroxyacetone phosphate + Hydrogen Ion => NAD + Glycerol 3-phosphate; enzyme: Glycerol-3-phosphate dehydrogenase [NAD(+)], cytoplasmic (GPD1)
2. Oleoyl-CoA + Glycerol 3-phosphate => Coenzyme A + LPA(18:1(9Z)/0:0); enzyme: Glycerol-3-phosphate acyltransferase 1, mitochondrial (GPAM)
3. LPA(18:1(9Z)/0:0) + Stearoyl-CoA => Coenzyme A + PA(18:1(9Z)/18:0); enzyme: 1-acyl-sn-glycerol-3-phosphate acyltransferase alpha (AGPAT1)
4. Water + PA(18:1(9Z)/18:0) => DG(18:1(9Z)/18:0/0:0) + Phosphate; enzyme: Phosphatidate phosphatase LPIN1 (LPIN1)
5. DG(18:1(9Z)/18:0/0:0) + Stearidonoyl-CoA => Coenzyme A + TG(18:1(9Z)/18:0/18:4(6Z,9Z,12Z,15Z)); enzyme: Diacylglycerol O-acyltransferase 1 (DGAT1)

Linked pathways:
Glycolysis via Dihydroxyacetone phosphate

Proteins:
Glycerol-3-phosphate acyltransferase 1, mitochondrial (GPAM, Q9HCL2); Glycerol-3-phosphate dehydrogenase [NAD(+)], cytoplasmic (GPD1, P21695); 1-acyl-sn-glycerol-3-phosphate acyltransferase alpha (AGPAT1, Q99943); Diacylglycerol O-acyltransferase 1 (DGAT1, O75907); Phosphatidate phosphatase LPIN1 (LPIN1, Q14693)

Metabolites:
Coenzyme A; DG(18:1(9Z)/18:0/0:0); Dihydroxyacetone phosphate; Glycerol 3-phosphate; Hydrogen Ion; LPA(18:1(9Z)/0:0); NAD; NADH; Oleoyl-CoA; PA(18:1(9Z)/18:0); Phosphate; Stearidonoyl-CoA; Stearoyl-CoA; TG(18:1(9Z)/18:0/18:4(6Z,9Z,12Z,15Z)); Water

References:
PMID 18238778, PMID 21873652, PMID 16214399, PMID 8944226, PMID 24549054, PMID 7772607, PMID 14702039, PMID 17974005